Pathway: Butanoate metabolism - Burkholderia pseudomallei MSHR346
KEGG pathway bpr00650
Organism: Burkholderia pseudomallei MSHR346 (Prokaryotes > Bacteria > Betaproteobacteria > Burkholderia)
Derived from the reference map by orthology, which does not show that the pathway is active here.
Class: Metabolism > Carbohydrate metabolism

Ketone body biosynthesis, acetyl-CoA => acetoacetate/3-hydroxybutyrate/acetone (module M00088, partly present):
Step 1: Acetyl-CoA <=> Acetoacetyl-CoA. 2 Acetyl-CoA <=> CoA + Acetoacetyl-CoA (R00238, EC 2.3.1.9). Catalysed by acetyl-CoA C-acetyltransferase: GBP346_A0323, GBP346_A2268, GBP346_A2273, GBP346_A4261.
Step 2: Acetoacetyl-CoA + Acetyl-CoA => (S)-3-Hydroxy-3-methylglutaryl-CoA. Reaction R01978. No gene is listed for this step.
Step 3: (S)-3-Hydroxy-3-methylglutaryl-CoA => Acetoacetate + Acetyl-CoA. (S)-3-Hydroxy-3-methylglutaryl-CoA <=> Acetyl-CoA + Acetoacetate (R01360, EC 4.1.3.4). Catalysed by hydroxymethylglutaryl-CoA lyase: GBP346_A0272.
Step 4: Acetoacetate <=> (R)-3-Hydroxybutanoate. (R)-3-Hydroxybutanoate + NAD+ <=> Acetoacetate + NADH + H+ (R01361, EC 1.1.1.30). Catalysed by 3-hydroxybutyrate dehydrogenase: GBP346_B2691, GBP346_B3178.
Step 5: From the product of step 3: Acetoacetate => Acetone. Acetoacetate <=> Acetone + CO2 (R01366, EC 4.1.1.4). Catalysed by acetoacetate decarboxylase: GBP346_B2692.

GABA (gamma-Aminobutyrate) shunt (module M00027, partly present):
Step 1: L-Glutamate => 4-Aminobutanoate. Reaction R00261. No gene is listed for this step.
Step 2: 4-Aminobutanoate <=> Succinate semialdehyde. 4-Aminobutanoate + 2-Oxoglutarate <=> Succinate semialdehyde + L-Glutamate (R01648, EC 2.6.1.19). Catalysed by 4-aminobutyrate aminotransferase: gabT (GBP346_B3067).
Step 3: Succinate semialdehyde => Succinate. Succinate semialdehyde + NAD+ + H2O <=> Succinate + NADH + H+ (R00713, EC 1.2.1.16). Catalysed by succinate-semialdehyde dehydrogenase / glutarate-semialdehyde dehydrogenase: GBP346_A2123, GBP346_B3065. Alternatively: Succinate semialdehyde + NADP+ + H2O <=> Succinate + NADPH + H+ (R00714, EC 1.2.1.16, 1.2.1.79). Catalysed by succinate-semialdehyde dehydrogenase / glutarate-semialdehyde dehydrogenase: GBP346_A2123, GBP346_B3065.

Further reactions:
- Acetoacetate <=> Acetoacetyl-CoA. Succinyl-CoA + Acetoacetate <=> Succinate + Acetoacetyl-CoA (R00410, EC 2.8.3.5). Catalysed by 3-oxoacid CoA-transferase subunit A: GBP346_A1746; 3-oxoacid CoA-transferase subunit B: GBP346_A1747.
- Acetoacetate => Acetoacetyl-CoA. ATP + Acetoacetate + CoA <=> AMP + Diphosphate + Acetoacetyl-CoA (R01357, EC 6.2.1.16). Catalysed by acetoacetyl-CoA synthetase: GBP346_A0988.
- Propan-2-ol <=> Acetone. Propan-2-ol + NAD+ <=> Acetone + NADH + H+ (R10703, EC 1.1.1.-). Catalysed by alcohol dehydrogenase: GBP346_B0487.
- Succinate <=> Fumarate. Quinone + Succinate <=> Hydroquinone + Fumarate (R02164, EC 1.3.5.1). Catalysed by succinate dehydrogenase flavoprotein subunit: sdhA (GBP346_B1750); succinate dehydrogenase iron-sulfur subunit: GBP346_B1749, GBP346_B2537; succinate dehydrogenase cytochrome b subunit: sdhC (GBP346_B1752); succinate dehydrogenase membrane anchor subunit: sdhD (GBP346_B1751).
- (R)-Malate <=> Pyruvate. (R)-Malate + NAD+ <=> Pyruvate + CO2 + NADH + H+ (R00215, EC 1.1.1.83). Catalysed by tartrate dehydrogenase/decarboxylase / D-malate dehydrogenase: GBP346_B2684.
- Pyruvate => (S)-2-Acetolactate. (S)-2-Acetolactate + CO2 <=> 2 Pyruvate (R00226, EC 2.2.1.6). Catalysed by acetolactate synthase I/II/III large subunit: ilvB (GBP346_A1297), GBP346_A4105, GBP346_B0570, GBP346_B1991, GBP346_B3233; acetolactate synthase I/III small subunit: ilvN (GBP346_A1298).
- Butanal => Butanoyl-CoA. Butanal + CoA + NAD+ <=> Butanoyl-CoA + NADH + H+ (R01172, EC 1.2.1.10). Catalysed by acetaldehyde dehydrogenase: GBP346_B1895.
- Crotonoyl-CoA => Butanoyl-CoA. Butanoyl-CoA + NAD+ <=> Crotonoyl-CoA + NADH + H+ (R01171, EC 1.3.1.44). Catalysed by enoyl-[acyl-carrier protein] reductase / trans-2-enoyl-CoA reductase (NAD+): GBP346_A1672.
- Crotonoyl-CoA <=> (S)-3-Hydroxybutanoyl-CoA. (S)-3-Hydroxybutanoyl-CoA <=> Crotonoyl-CoA + H2O (R03026, EC 4.2.1.17). Catalysed by enoyl-CoA hydratase: GBP346_A3718; 3-hydroxyacyl-CoA dehydrogenase / enoyl-CoA hydratase / 3-hydroxybutyryl-CoA epimerase: GBP346_A4262.
- (S)-3-Hydroxybutanoyl-CoA <=> Acetoacetyl-CoA. (S)-3-Hydroxybutanoyl-CoA + NAD+ <=> Acetoacetyl-CoA + NADH + H+ (R01975, EC 1.1.1.35). Catalysed by 3-hydroxyacyl-CoA dehydrogenase / enoyl-CoA hydratase / 3-hydroxybutyryl-CoA epimerase: GBP346_A4262; 3-hydroxyacyl-CoA dehydrogenase: GBP346_A0379, GBP346_A0608, GBP346_A2403.
- (S)-3-Hydroxybutanoyl-CoA <=> (R)-3-Hydroxybutanoyl-CoA (R03276, EC 5.1.2.3). Catalysed by 3-hydroxyacyl-CoA dehydrogenase / enoyl-CoA hydratase / 3-hydroxybutyryl-CoA epimerase: GBP346_A4262.
- (R)-3-Hydroxybutanoyl-CoA <=> Acetoacetyl-CoA. (R)-3-Hydroxybutanoyl-CoA + NADP+ <=> Acetoacetyl-CoA + NADPH + H+ (R01977, EC 1.1.1.36). Catalysed by acetoacetyl-CoA reductase: phbB (GBP346_A2272), GBP346_B2040.
- (R)-3-Hydroxybutanoyl-CoA <=> Poly-beta-hydroxybutyrate. n (R)-3-Hydroxybutanoyl-CoA <=> Poly-beta-hydroxybutyrate + n CoA (R04254, EC 2.3.1.304). Catalysed by poly[(R)-3-hydroxyalkanoate] polymerase subunit PhaC: phbC_1 (GBP346_A2274), phbC_2 (GBP346_B2091).
- Poly-beta-hydroxybutyrate <=> (R)-3-((R)-3-Hydroxybutanoyloxy)butanoate. Poly-beta-hydroxybutyrate + H2O <=> Poly[(R)-3-hydroxybutanoate]x + (R)-3-((R)-3-Hydroxybutanoyloxy)butanoate (R05118, EC 3.1.1.75). Catalysed by poly(3-hydroxybutyrate) depolymerase: GBP346_A1206, GBP346_A1587.
- (R)-3-((R)-3-Hydroxybutanoyloxy)butanoate <=> (R)-3-Hydroxybutanoate. (R)-3-((R)-3-Hydroxybutanoyloxy)butanoate + H2O <=> 2 (R)-3-Hydroxybutanoate (R00048, EC 3.1.1.22). Catalysed by hydroxybutyrate-dimer hydrolase: GBP346_A3326.
- 4-Hydroxybutanoic acid <=> Succinate semialdehyde. 4-Hydroxybutanoic acid + NAD+ <=> Succinate semialdehyde + NADH + H+ (R01644, EC 1.1.1.61). Catalysed by 4-hydroxybutyrate dehydrogenase: GBP346_A1691.
- Succinyl-CoA <=> Succinate. Succinyl-CoA + Acetate <=> Acetyl-CoA + Succinate (R10343, EC 2.8.3.18). Catalysed by succinyl-CoA:acetate CoA-transferase: GBP346_B3368.

Compounds on the reference map, across all species:
Pyruvate; Acetyl-CoA; L-Glutamate; 2-Oxoglutarate; Succinate; Succinyl-CoA; Fumarate; Methanol; Butanoyl-CoA; Acetoacetate; Acetone; Succinate semialdehyde; Butanoic acid; Acetoacetyl-CoA; 4-Aminobutanoate; (S)-3-Hydroxy-3-methylglutaryl-CoA; (R)-Malate; Diacetyl; (R)-Acetoin; Crotonoyl-CoA; 4-Hydroxybutanoic acid; (R)-3-Hydroxybutanoate; (S)-3-Hydroxybutanoyl-CoA; Maleic acid; Butanal; (S)-Acetoin; Propan-2-ol; Vinylacetyl-CoA; Glutaconyl-1-CoA; Butanoylphosphate; 2-Hydroxyglutarate; (R,R)-Butane-2,3-diol; (S,S)-Butane-2,3-diol; 2-Hydroxyglutaryl-CoA; (R)-3-Hydroxybutanoyl-CoA; (R)-3-((R)-3-Hydroxybutanoyloxy)butanoate; (S)-2-Acetolactate; 1-Butanol; Poly-beta-hydroxybutyrate; 3-Butynoate; 3-Butyn-1-al; 3-Butyn-1-ol; 4-Hydroxybutyryl-CoA; Methyl acetate; meso-2,3-Butanediol; Propane; Butane

Related pathways:
- Glycolysis / Gluconeogenesis; Citrate cycle (TCA cycle); Alanine, aspartate and glutamate metabolism; Arginine and proline metabolism; Pyruvate metabolism; Vitamin B6 metabolism
